A KEGG organism pathway
Organism: Methanococcus maripaludis S2 (Prokaryotes > Archaea > Methanobacteriota > Methanococcus)
Projected from a reference pathway through KEGG orthologs, so not all of it need apply to this organism.

## Reaction sequence 1
1) L-Aspartate => 4-Phospho-L-aspartate. ATP + L-Aspartate <=> ADP + 4-Phospho-L-aspartate (R00480, EC 2.7.2.4). Catalysed by aspartate kinase: lysC (MMP1017).
2) 4-Phospho-L-aspartate => L-Aspartate 4-semialdehyde. L-Aspartate 4-semialdehyde + Orthophosphate + NADP+ <=> 4-Phospho-L-aspartate + NADPH + H+ (R02291, EC 1.2.1.11). Catalysed by aspartate-semialdehyde dehydrogenase: asd (MMP1391).
3) L-Aspartate 4-semialdehyde <=> L-Homoserine. L-Homoserine + NAD+ <=> L-Aspartate 4-semialdehyde + NADH + H+ (R01773, EC 1.1.1.3). Catalysed by homoserine dehydrogenase: hom (MMP1702). Alternatively: L-Homoserine + NADP+ <=> L-Aspartate 4-semialdehyde + NADPH + H+ (R01775, EC 1.1.1.3). Catalysed by homoserine dehydrogenase: hom.
4) L-Homoserine => O-Phospho-L-homoserine. ATP + L-Homoserine <=> ADP + O-Phospho-L-homoserine (R01771, EC 2.7.1.39). Catalysed by homoserine kinase: thrB (MMP0295).
5) O-Phospho-L-homoserine => L-Threonine. O-Phospho-L-homoserine + H2O <=> L-Threonine + Orthophosphate (R01466, EC 4.2.3.1). Catalysed by threonine synthase: thrC (MMP0135).

## Reaction sequence 2 (genes listed for only part of it)
1) 3-Phospho-D-glycerate <=> 3-Phosphonooxypyruvate. 3-Phospho-D-glycerate + NAD+ <=> 3-Phosphonooxypyruvate + NADH + H+ (R01513, EC 1.1.1.95). Catalysed by D-3-phosphoglycerate dehydrogenase / 2-oxoglutarate reductase: serA (MMP1588).
2) 3-Phosphonooxypyruvate <=> O-Phospho-L-serine. Reaction R04173. No gene is listed for this step.
3) O-Phospho-L-serine => L-Serine. O-Phospho-L-serine + H2O <=> L-Serine + Orthophosphate (R00582, EC 3.1.3.3). Catalysed by phosphoserine phosphatase: serB (MMP0541).

## Further reactions
Dihydrolipoylprotein => Lipoylprotein. Dihydrolipoylprotein + NAD+ <=> Lipoylprotein + NADH + H+ (R03815, EC 1.8.1.4). Catalysed by dihydrolipoyl dehydrogenase: MMP1332.
L-Serine <=> D-Serine (R00589, EC 5.1.1.10). Catalysed by amino-acid racemase: MMP0739.
L-Serine => L-Tryptophan. L-Serine + Indoleglycerol phosphate <=> L-Tryptophan + D-Glyceraldehyde 3-phosphate + H2O (R02722, EC 4.2.1.20). Catalysed by tryptophan synthase alpha chain: trpA (MMP1002); tryptophan synthase beta chain: trpB (MMP1003).
D-Glycerate <=> Hydroxypyruvate. D-Glycerate + NAD+ <=> Hydroxypyruvate + NADH + H+ (R01388, EC 1.1.1.29). Catalysed by glycerate dehydrogenase: MMP0870.
2-Phospho-D-glycerate <=> 3-Phospho-D-glycerate (R01518, EC 5.4.2.12). Catalysed by 2,3-bisphosphoglycerate-independent phosphoglycerate mutase: MMP0112, MMP1439, MMP0598.

Name of this pathway: Glycine, serine and threonine metabolism - Methanococcus maripaludis S2
KEGG pathway mmp00260
Class: Metabolism > Amino acid metabolism

## Modules complete in this genome
Threonine biosynthesis, aspartate => homoserine => threonine (M00018)
